One subsystem of Lactobacillus rhamnosus LRHMDP3 (Tjmoutinho/Lactobacillus), a genome-scale metabolic model of Lacticaseibacillus rhamnosus LRHMDP3: 23 reactions and 33 genes.
The model file names no subsystems; reactions are grouped by the subsystem or pathway that their identifiers have in BiGG, VMH, KEGG or MetaCyc, so a group may be only a fragment of its pathway.

reaction | equation | compartment | EC | gene rule | PMID
ATP:oxaloacetate carboxy-lyase (transphosphorylating;phosphoenolpyruvate-forming) | ATP + Oxaloacetate => ADP + CO2 + Phosphoenolpyruvate | cytosol | 4.1.1.49 | 1203259_._4_._peg_._2807 | -
ITP:oxaloacetate carboxy-lyase (adding ITP; phosphoenolpyruvate-forming) | Oxaloacetate + ITP <=> CO2 + Phosphoenolpyruvate + IDP | cytosol | 4.1.1.32 | 1203259_._4_._peg_._133 | -
ATP:pyruvate 2-O-phosphotransferase | ATP + Pyruvate <=> ADP + Phosphoenolpyruvate + H+ | cytosol | 2.7.1.40 | 1203259_._4_._peg_._339 | -
2-phospho-D-glycerate hydro-lyase (phosphoenolpyruvate-forming) | 2-Phospho-D-glycerate <=> H2O + Phosphoenolpyruvate | cytosol | 4.2.1.11 | 1203259_._4_._peg_._1425 | -
Salicin 6-phosphate glucohydrolase | H2O + Salicin-6P => beta-D-Glucose 6-phosphate + Saligenin | cytosol | 3.2.1.86 | (1203259_._4_._peg_._1033 or 1203259_._4_._peg_._1268 or 1203259_._4_._peg_._1576 or 1203259_._4_._peg_._752) or (1203259_._4_._peg_._1033 or 1203259_._4_._peg_._1268 or 1203259_._4_._peg_._1576 or 1203259_._4_._peg_._752) | -
beta-D-Glucose 6-phosphate ketol-isomerase | beta-D-Glucose 6-phosphate <=> D-fructose-6-phosphate | cytosol | 5.3.1.9 | 1203259_._4_._peg_._2028 or 1203259_._4_._peg_._2090 | -
ATP:beta-D-glucose 6-phosphotransferase | ATP + beta-D-Glucose <=> ADP + H+ + beta-D-Glucose 6-phosphate | cytosol | 2.7.1.1, 2.7.1.2 | 1203259_._4_._peg_._101 | -
alpha-D-Glucose 6-phosphate ketol-isomerase | D-glucose-6-phosphate <=> beta-D-Glucose 6-phosphate | cytosol | 5.1.3.15, 5.3.1.9 | 1203259_._4_._peg_._2028 or 1203259_._4_._peg_._2090 | -
D-Glyceraldehyde-3-phosphate:NAD+ oxidoreductase(phosphorylating) | NAD + Phosphate + Glyceraldehyde3-phosphate <=> NADH + H+ + 1,3-Bisphospho-D-glycerate | cytosol | 1.2.1.12, 1.2.1.59 | 1203259_._4_._peg_._1428 | -
ATP:3-phospho-D-glycerate 1-phosphotransferase | ATP + 3-Phosphoglycerate <=> ADP + 1,3-Bisphospho-D-glycerate | cytosol | 2.7.2.3 | 1203259_._4_._peg_._1427 | -
3-phospho-D-glycerate 1,2-phosphomutase | H+ + 1,3-Bisphospho-D-glycerate <=> DPG | cytosol | 5.4.2.1, 5.4.2.4 | 1203259_._4_._peg_._1447 | -
GTP:oxaloacetate carboxy-lyase (adding GTP;phosphoenolpyruvate-forming) | Oxaloacetate + GTP => CO2 + GDP + Phosphoenolpyruvate | cytosol | 4.1.1.32 | 1203259_._4_._peg_._133 | -
(S)-Lactate:NAD+ oxidoreductase | NAD + L-Lactate <=> NADH + Pyruvate + H+ | cytosol | 1.1.1.27 | (1203259_._4_._peg_._1821 or 1203259_._4_._peg_._1892 or 1203259_._4_._peg_._390 or 1203259_._4_._peg_._979) or (1203259_._4_._peg_._1821 or 1203259_._4_._peg_._1892 or 1203259_._4_._peg_._390 or 1203259_._4_._peg_._979) | -
pyruvate:thiamin diphosphate acetaldehydetransferase (decarboxylating) | Pyruvate + TPP + H+ => CO2 + 2-Hydroxyethyl-ThPP | cytosol | 1.2.4.1, 2.2.1.6, 4.1.1.1 | 1203259_._4_._peg_._2011 or (1203259_._4_._peg_._393 and 1203259_._4_._peg_._394) | -
2-(alpha-Hydroxyethyl)thiamine diphosphate:lipoamide | Lipoamide + 2-Hydroxyethyl-ThPP <=> TPP + S-Acetyldihydrolipoamide | cytosol | 1.2.4.1 | 1203259_._4_._peg_._393 and 1203259_._4_._peg_._394 | -
acetyl-CoA:enzyme N6-(dihydrolipoyl)lysine S-acetyltransferase | Acetyl-CoA + Dihydrolipoamide <=> CoA + S-Acetyldihydrolipoamide | cytosol | 2.3.1.12 | 1203259_._4_._peg_._392 | -
D-glyceraldehyde-3-phosphate aldose-ketose-isomerase | Glyceraldehyde3-phosphate <=> Glycerone-phosphate | cytosol | 5.3.1.1 | 1203259_._4_._peg_._2657 or 1203259_._4_._peg_._1426 | -
D-Glucose-1-phosphate:D-glucose-1-phosphate 6-phosphotransferase | 2 H+ + 2 Glucose-1-phosphate <=> D-Glucose + alpha-D-glucose-1,6-biphosphate | cytosol | 2.7.1.41 | 1203259_._4_._peg_._1231 or 1203259_._4_._peg_._641 | -
D-glucose 1-epimerase | D-Glucose <=> beta-D-Glucose | cytosol | 5.1.3.3 | 1203259_._4_._peg_._2560 or 1203259_._4_._peg_._935 | -
Arbutin 6-phosphate glucohydrolase | H2O + Arbutin-6P => Quinol + beta-D-Glucose 6-phosphate | cytosol | 3.2.1.86 | (1203259_._4_._peg_._1033 or 1203259_._4_._peg_._1268 or 1203259_._4_._peg_._1576 or 1203259_._4_._peg_._752) or (1203259_._4_._peg_._1033 or 1203259_._4_._peg_._1268 or 1203259_._4_._peg_._1576 or 1203259_._4_._peg_._752) | -
2-Phospho-D-glycerate 2,3-phosphomutase | 2-Phospho-D-glycerate <=> 3-Phosphoglycerate | cytosol | 5.4.2.1, 5.4.2.11, 5.4.2.12 | 1203259_._4_._peg_._1619 or 1203259_._4_._peg_._2155 | -
Ethanol:NAD+ oxidoreductase | NAD + Ethanol <=> NADH + H+ + Acetaldehyde | cytosol | 1.1.1.1, 1.1.1.71 | (1203259_._4_._peg_._1249 or 1203259_._4_._peg_._2481) or (1203259_._4_._peg_._1249 or 1203259_._4_._peg_._2481) | -
alpha-D-Glucose 1-phosphate 1,6-phosphomutase | Glucose-1-phosphate <=> D-glucose-6-phosphate | cytosol | 5.4.2.2, 5.4.2.5 | 1203259_._4_._peg_._1414 | -

Genes: 1203259_._4_._peg_._2807, 1203259_._4_._peg_._393, 1203259_._4_._peg_._394, 1203259_._4_._peg_._133, 1203259_._4_._peg_._339, 1203259_._4_._peg_._1033, 1203259_._4_._peg_._1268, 1203259_._4_._peg_._1576, 1203259_._4_._peg_._752, 1203259_._4_._peg_._1428, 1203259_._4_._peg_._2028, 1203259_._4_._peg_._2090, 1203259_._4_._peg_._1821, 1203259_._4_._peg_._1892, 1203259_._4_._peg_._390, 1203259_._4_._peg_._979, 1203259_._4_._peg_._2657, 1203259_._4_._peg_._1426, 1203259_._4_._peg_._392, 1203259_._4_._peg_._101, 1203259_._4_._peg_._1231, 1203259_._4_._peg_._641, 1203259_._4_._peg_._1427, 1203259_._4_._peg_._1619, 1203259_._4_._peg_._2155, 1203259_._4_._peg_._1249, 1203259_._4_._peg_._2481, 1203259_._4_._peg_._2011, 1203259_._4_._peg_._1425, 1203259_._4_._peg_._1447, 1203259_._4_._peg_._1414, 1203259_._4_._peg_._2560, 1203259_._4_._peg_._935

Subsystem: Glycolysis / Gluconeogenesis